bin20.fa_assembly.RAST.mdl (vicru93/Community-scale-metabolic-modelling-in-AD): Inorganic Ion Transport and Metabolism
Organism: an organism or community that the file does not name
10 reactions and 34 genes.
The model file names no subsystems; reactions are grouped by the subsystem or pathway that their identifiers have in BiGG, VMH, KEGG or MetaCyc, so a group may be only a fragment of its pathway.

- H2O [cytosol] + ATP [cytosol] + Ni2+ [extracellular space] => ADP [cytosol] + Phosphate [cytosol] + H+ [cytosol] + Ni2+ [cytosol]. nickel transport via ABC system (EC 3.6.3.24), encoded by bin20.fa_assembly.RAST.CDS.1385 and bin20.fa_assembly.RAST.CDS.1474 and bin20.fa_assembly.RAST.CDS.1384_mRNA and bin20.fa_assembly.RAST.CDS.708 and bin20.fa_assembly.RAST.CDS.1517 and bin20.fa_assembly.RAST.CDS.2081_mRNA and bin20.fa_assembly.RAST.CDS.2081 and bin20.fa_assembly.RAST.CDS.1515 and bin20.fa_assembly.RAST.CDS.435 and bin20.fa_assembly.RAST.CDS.1385_mRNA and bin20.fa_assembly.RAST.CDS.2082 and bin20.fa_assembly.RAST.CDS.2377_mRNA and bin20.fa_assembly.RAST.CDS.2082_mRNA and bin20.fa_assembly.RAST.CDS.708_mRNA and bin20.fa_assembly.RAST.CDS.2083_mRNA and bin20.fa_assembly.RAST.CDS.2377 and bin20.fa_assembly.RAST.CDS.2048 and bin20.fa_assembly.RAST.CDS.435_mRNA and bin20.fa_assembly.RAST.CDS.2083 and bin20.fa_assembly.RAST.CDS.2051 and bin20.fa_assembly.RAST.CDS.1517_mRNA and bin20.fa_assembly.RAST.CDS.1474_mRNA and bin20.fa_assembly.RAST.CDS.1384.
- H2O [cytosol] + ATP [cytosol] + Cu2+ [cytosol] => ADP [cytosol] + Phosphate [cytosol] + Cu2+ [extracellular space] + H+ [cytosol]. Copper-transporting ATPase (EC 3.6.3.-, 3.6.3.4), encoded by bin20.fa_assembly.RAST.CDS.318 and bin20.fa_assembly.RAST.CDS.2550 and bin20.fa_assembly.RAST.CDS.701.
- H+ [cytosol] + Na+ [extracellular space] <=> H+ [extracellular space] + Na+ [cytosol]. Proton sodium antiport, encoded by (bin20.fa_assembly.RAST.CDS.2412 and bin20.fa_assembly.RAST.CDS.2402 and bin20.fa_assembly.RAST.CDS.2412_mRNA and bin20.fa_assembly.RAST.CDS.2402_mRNA) or (bin20.fa_assembly.RAST.CDS.1575_mRNA and bin20.fa_assembly.RAST.CDS.1575).
- Mg [cytosol] <=> Mg [extracellular space]. magnesium transport in/out via permease (no H+) (EC 1.A.35.-.-), encoded by bin20.fa_assembly.RAST.CDS.839_mRNA and bin20.fa_assembly.RAST.CDS.839.
- Co2+ [cytosol] <=> Co2+ [extracellular space]. cobalt (Co+2) transport via diffusion (extracellular to periplasm), encoded by bin20.fa_assembly.RAST.CDS.839_mRNA and bin20.fa_assembly.RAST.CDS.839.
- H2O [cytosol] + ATP [cytosol] + Hg2+ [cytosol] => ADP [cytosol] + Phosphate [cytosol] + H+ [cytosol] + Hg2+ [extracellular space]. Mercury (Hg+2) ABC transporter (periplasm), encoded by bin20.fa_assembly.RAST.CDS.318 and bin20.fa_assembly.RAST.CDS.2550 and bin20.fa_assembly.RAST.CDS.701.
- H2O [cytosol] + ATP [cytosol] + fe3 [extracellular space] => ADP [cytosol] + Phosphate [cytosol] + H+ [cytosol] + fe3 [cytosol]. ATP phosphohydrolase (ferric-ion-transporting) (EC 3.6.3.30), no gene assigned.
- Enterobactin + fe3 <=> Fe-enterochlin in the extracellular space. enterobactin Fe(III) binding (spontaneous), no gene assigned.
- Nitrous oxide [cytosol] <=> Nitrous oxide [extracellular space]. nitrious oxide transport via diffusion (extracellular to periplasm), no gene assigned.
- H+ [cytosol] + 2 Cl- [extracellular space] => H+ [extracellular space] + 2 Cl- [cytosol]. Chloride/proton antiport, no gene assigned.

Genes: bin20.fa_assembly.RAST.CDS.1385, bin20.fa_assembly.RAST.CDS.1474, bin20.fa_assembly.RAST.CDS.1384_mRNA, bin20.fa_assembly.RAST.CDS.708, bin20.fa_assembly.RAST.CDS.1517, bin20.fa_assembly.RAST.CDS.2081_mRNA, bin20.fa_assembly.RAST.CDS.2081, bin20.fa_assembly.RAST.CDS.1515, bin20.fa_assembly.RAST.CDS.435, bin20.fa_assembly.RAST.CDS.1385_mRNA, bin20.fa_assembly.RAST.CDS.2082, bin20.fa_assembly.RAST.CDS.2377_mRNA, bin20.fa_assembly.RAST.CDS.2082_mRNA, bin20.fa_assembly.RAST.CDS.708_mRNA, bin20.fa_assembly.RAST.CDS.2083_mRNA, bin20.fa_assembly.RAST.CDS.2377, bin20.fa_assembly.RAST.CDS.2048, bin20.fa_assembly.RAST.CDS.435_mRNA, bin20.fa_assembly.RAST.CDS.2083, bin20.fa_assembly.RAST.CDS.2051, bin20.fa_assembly.RAST.CDS.1517_mRNA, bin20.fa_assembly.RAST.CDS.1474_mRNA, bin20.fa_assembly.RAST.CDS.1384, bin20.fa_assembly.RAST.CDS.318, bin20.fa_assembly.RAST.CDS.2550, bin20.fa_assembly.RAST.CDS.701, bin20.fa_assembly.RAST.CDS.2412, bin20.fa_assembly.RAST.CDS.2402, bin20.fa_assembly.RAST.CDS.2412_mRNA, bin20.fa_assembly.RAST.CDS.2402_mRNA, bin20.fa_assembly.RAST.CDS.1575_mRNA, bin20.fa_assembly.RAST.CDS.1575, bin20.fa_assembly.RAST.CDS.839_mRNA, bin20.fa_assembly.RAST.CDS.839